A KEGG organism pathway
Organism: Enterococcus faecalis OG1RF (Prokaryotes > Bacteria > Bacilli > Enterococcus)
Derived from the reference map by orthology, which does not show that the pathway is active here.

Reaction sequence 1:
1. Pantothenate => D-4'-Phosphopantothenate. ATP + Pantothenate <=> ADP + D-4'-Phosphopantothenate (R03018, EC 2.7.1.33). Catalysed by type I pantothenate kinase: coaA (OG1RF_10116).
2. D-4'-Phosphopantothenate => (R)-4'-Phosphopantothenoyl-L-cysteine. CTP + D-4'-Phosphopantothenate + L-Cysteine <=> CMP + Diphosphate + (R)-4'-Phosphopantothenoyl-L-cysteine (R04231, EC 6.3.2.5). Catalysed by phosphopantothenate---cysteine ligase (CTP): coaB (OG1RF_12027).
3. (R)-4'-Phosphopantothenoyl-L-cysteine => Pantetheine 4'-phosphate. (R)-4'-Phosphopantothenoyl-L-cysteine <=> Pantetheine 4'-phosphate + CO2 (R03269, EC 4.1.1.36). Catalysed by phosphopantothenoylcysteine decarboxylase: coaC (OG1RF_12028).
4. Pantetheine 4'-phosphate <=> Dephospho-CoA. ATP + Pantetheine 4'-phosphate <=> Diphosphate + Dephospho-CoA (R03035, EC 2.7.7.3). Catalysed by pantetheine-phosphate adenylyltransferase: coaD (OG1RF_11883).
5. Dephospho-CoA => CoA. ATP + Dephospho-CoA <=> ADP + CoA (R00130, EC 2.7.1.24). Catalysed by dephospho-CoA kinase: coaE (OG1RF_10608).

Further reactions:
- 2-Dehydropantoate <=> (R)-Pantoate. (R)-Pantoate + NADP+ <=> 2-Dehydropantoate + NADPH + H+ (R02472, EC 1.1.1.169). Catalysed by 2-dehydropantoate 2-reductase: panE (OG1RF_11367), panE2 (OG1RF_11876).
- L-Valine <=> 3-Methyl-2-oxobutanoic acid. L-Valine + 2-Oxoglutarate <=> 3-Methyl-2-oxobutanoic acid + L-Glutamate (R01214, EC 2.6.1.42). Catalysed by branched-chain amino acid aminotransferase: ilvE (OG1RF_11504).
- 3-Aminopropanal => beta-Alanine. 3-Aminopropanal + NAD+ + H2O <=> beta-Alanine + NADH + H+ (R00904, EC 1.2.1.3). Catalysed by aldehyde dehydrogenase (NAD+): aldA (OG1RF_10198).
- CoA + Apo-[acyl-carrier protein] => Acyl-carrier protein + Adenosine 3',5'-bisphosphate. CoA + Apo-[acyl-carrier protein] <=> Adenosine 3',5'-bisphosphate + Acyl-carrier protein (R01625, EC 2.7.8.7). Catalysed by holo-[acyl-carrier protein] synthase: acpS (OG1RF_10578).
- Pyruvate => (S)-2-Acetolactate. (S)-2-Acetolactate + CO2 <=> 2 Pyruvate (R00226, EC 2.2.1.6). Catalysed by acetolactate synthase I/II/III large subunit: alsS (OG1RF_10985).
- 5,6-Dihydrouracil => 3-Ureidopropionate. 5,6-Dihydrouracil + H2O <=> 3-Ureidopropionate (R02269, EC 3.5.2.2). Catalysed by dihydropyrimidinase: hydA (OG1RF_11960).
- Pantetheine => Pantetheine 4'-phosphate. ATP + Pantetheine <=> ADP + Pantetheine 4'-phosphate (R02971, EC 2.7.1.33). Catalysed by type I pantothenate kinase: coaA.
- N-((R)-Pantothenoyl)-L-cysteine => (R)-4'-Phosphopantothenoyl-L-cysteine. ATP + N-((R)-Pantothenoyl)-L-cysteine <=> ADP + (R)-4'-Phosphopantothenoyl-L-cysteine (R04391, EC 2.7.1.33). Catalysed by type I pantothenate kinase: coaA.

The pathway described above: Pantothenate and CoA biosynthesis - Enterococcus faecalis OG1RF
KEGG pathway efi00770
Class: Metabolism > Metabolism of cofactors and vitamins

Modules complete in this genome:
- Coenzyme A biosynthesis, pantothenate => CoA (M00120)
